A KEGG organism pathway
Organism: Clostridium botulinum A ATCC 3502 (Prokaryotes > Bacteria > Clostridia > Clostridium)
Derived from the reference map by orthology, which does not show that the pathway is active here.
Only part of this genome's gene assignments is listed here.

Reaction sequence 1 (genes listed for only part of it)
1) L-Threonine => 2-Oxobutanoate. L-Threonine <=> 2-Oxobutanoate + Ammonia (R00996, EC 4.3.1.19). Catalysed by threonine dehydratase: tdcB (CBO3502).
2) 2-Oxobutanoate => (S)-2-Aceto-2-hydroxybutanoate. Reaction R08648.
3) (S)-2-Aceto-2-hydroxybutanoate <=> (R)-3-Hydroxy-3-methyl-2-oxopentanoate. Reaction R05069.
4) (R)-3-Hydroxy-3-methyl-2-oxopentanoate <=> (R)-2,3-Dihydroxy-3-methylpentanoate. Reaction R05068.
5) (R)-2,3-Dihydroxy-3-methylpentanoate => (S)-3-Methyl-2-oxopentanoic acid. (R)-2,3-Dihydroxy-3-methylpentanoate <=> (S)-3-Methyl-2-oxopentanoic acid + H2O (R05070, EC 4.2.1.9). Catalysed by dihydroxy-acid dehydratase: CBO0291.
6) (S)-3-Methyl-2-oxopentanoic acid => L-Isoleucine. L-Isoleucine + 2-Oxoglutarate <=> (S)-3-Methyl-2-oxopentanoic acid + L-Glutamate (R02199, EC 2.6.1.42). Catalysed by branched-chain amino acid aminotransferase: CBO2756.

Further reactions
  (R)-2,3-Dihydroxy-3-methylbutanoate => 3-Methyl-2-oxobutanoic acid. (R)-2,3-Dihydroxy-3-methylbutanoate <=> 3-Methyl-2-oxobutanoic acid + H2O (R04441, EC 4.2.1.9). Catalysed by dihydroxy-acid dehydratase: CBO0291.
  3-Methyl-2-oxobutanoic acid => L-Valine. L-Valine + 2-Oxoglutarate <=> 3-Methyl-2-oxobutanoic acid + L-Glutamate (R01214, EC 2.6.1.42). Catalysed by branched-chain amino acid aminotransferase: CBO2756.
  L-Leucine <=> 4-Methyl-2-oxopentanoate. L-Leucine + 2-Oxoglutarate <=> 4-Methyl-2-oxopentanoate + L-Glutamate (R01090, EC 2.6.1.42). Catalysed by branched-chain amino acid aminotransferase: CBO2756.

Name of this pathway: Valine, leucine and isoleucine biosynthesis - Clostridium botulinum A ATCC 3502
KEGG pathway cbo00290
Class: Metabolism > Amino acid metabolism
